One subsystem of Published model iAbaylyiV4, a genome-scale metabolic model of Acinetobacter baylyi ADP1: 1 reaction and 1 gene.
The model file names no subsystems; reactions are grouped by the subsystem or pathway that their identifiers have in BiGG, VMH, KEGG or MetaCyc, so a group may be only a fragment of its pathway.

1. glyceraldehyde-3-phosphate dehydrogenase (nadp+)
   glyceraldehyde-3-phosphate + nadp + h2o → 3-phosphoglycerate + nadph  (cytosol)
   Genes: ACIAD_RS02485

Subsystem: glycolysis IV (plant cytosol)